Borrelia_burgdorferi_B31_SEED_model (dengxiao01/model_contorl): Cell Envelope Biosynthesis
Organism: Borreliella burgdorferi B31
10 reactions and 6 genes.
The model file names no subsystems; reactions are grouped by the subsystem or pathway that their identifiers have in BiGG, VMH, KEGG or MetaCyc, so a group may be only a fragment of its pathway.

1. mnxr100288c3, EC 5.1.1.3
   D-glutamate <-> L-glutamate  (cytoplasm)
   Genes: peg.484
   Rhea 12813, 12814; KEGG R00260; MetaNetX MNXR100288

2. mnxr144996c3, EC 2.6.1.16
   alpha-D-glucosamine 6-phosphate + L-glutamate <-> beta-D-fructose 6-phosphate + L-glutamine  (cytoplasm)
   Rhea 13237, 13238; KEGG R00768; MetaNetX MNXR144996

3. mnxr133780c3, EC 4.2.1.46
   dTDP-alpha-D-glucose -> dTDP-4-dehydro-6-deoxy-alpha-D-glucose + H2O  (cytoplasm)
   Rhea 17221, 17222; KEGG R06513; MetaNetX MNXR133780

4. mnxr146516c3, EC 5.1.3.13
   dTDP-4-dehydro-beta-L-rhamnose <-> dTDP-4-dehydro-6-deoxy-alpha-D-glucose  (cytoplasm)
   Rhea 16969, 16970; KEGG R06514; MetaNetX MNXR146516

5. mnxr146520c3, EC 1.1.1.133
   dTDP-4-dehydro-beta-L-rhamnose + H(+) + NADPH <-> dTDP-beta-L-rhamnose + NADP(+)  (cytoplasm)
   Rhea 21796, 21797; KEGG R02777; MetaNetX MNXR146520

6. mnxr146653c3, EC 2.5.1.7
   UDP-N-acetyl-alpha-D-glucosamine + phosphoenolpyruvate <-> UDP-N-acetyl-3-O-(1-carboxyvinyl)-alpha-D-glucosamine + phosphate  (cytoplasm)
   Genes: peg.856
   Rhea 18681, 18682; KEGG R00660; MetaNetX MNXR146653

7. mnxr152004c3, EC 1.1.1.158, 1.3.1.98
   H(+) + UDP-N-acetyl-3-O-(1-carboxyvinyl)-alpha-D-glucosamine + NADPH -> UDP-N-acetyl-alpha-D-muramate + NADP(+)  (cytoplasm)
   Genes: peg.982
   Rhea 12248, 12249; KEGG R03192; MetaNetX MNXR152004

8. mnxr152000c3, EC 6.3.2.8
   L-alanine + UDP-N-acetyl-alpha-D-muramate + ATP -> H(+) + ADP + UDP-N-acetyl-alpha-D-muramoyl-L-alanine + phosphate  (cytoplasm)
   Genes: peg.1201
   Rhea 23372, 23373; KEGG R03193; MetaNetX MNXR152000

9. mnxr188639c3, EC 5.4.2.10
   alpha-D-glucosamine 6-phosphate <-> alpha-D-glucosamine 1-phosphate  (cytoplasm)
   Genes: peg.1219
   Rhea 23424, 23425; KEGG R02060; MetaNetX MNXR188639

10. mnxr190644c3, EC 6.3.2.4
   2 D-alanine + ATP -> D-alanyl-D-alanine + H(+) + ADP + phosphate  (cytoplasm)
   Genes: peg.584
   Rhea 11224, 11225; KEGG R01150; MetaNetX MNXR190644